Cardiolipin Biosynthesis CL(i-12:0/i-12:0/20:0/i-20:0) (SMP0375980)

Organism: Homo sapiens
Category: Metabolite Pathway / Metabolic

Summary:
Cardiolipin (CL) is an important component of the inner mitochondrial membrane where it constitutes about 20% of the total lipid composition. It is essential for the optimal function of numerous enzymes that are involved in mitochondrial energy metabolism (Wikipedia). Cardiolipin biosynthesis occurs mainly in the mitochondria, but there also exists an alternative synthesis route for CDP-diacylglycerol that takes place in the endoplasmic reticulum. This second route may supplement this pathway. All membrane-localized enzymes are coloured dark green in the image. First, dihydroxyacetone phosphate (or glycerone phosphate) from glycolysis is used by the cytosolic enzyme glycerol-3-phosphate dehydrogenase [NAD(+)] to synthesize sn-glycerol 3-phosphate. Second, the mitochondrial outer membrane enzyme glycerol-3-phosphate acyltransferase esterifies an acyl-group to the sn-1 position of sn-glycerol 3-phosphate to form 1-acyl-sn-glycerol 3-phosphate (lysophosphatidic acid or LPA). Third, the enzyme 1-acyl-sn-glycerol-3-phosphate acyltransferase converts LPA into phosphatidic acid (PA or 1,2-diacyl-sn-glycerol 3-phosphate) by esterifying an acyl-group to the sn-2 position of the glycerol backbone. PA is then transferred to the inner mitochondrial membrane to continue cardiolipin synthesis. Fourth, magnesium-dependent phosphatidate cytidylyltransferase catalyzes the conversion of PA into CDP-diacylglycerol. Fifth, CDP-diacylglycerol--glycerol-3-phosphate 3-phosphatidyltransferase synthesizes phosphatidylglycerophosphate (PGP). Sixth, phosphatidylglycerophosphatase and protein-tyrosine phosphatase dephosphorylates PGP to form phosphatidylglycerol (PG). Last, cardiolipin synthase catalyzes the synthesis of cardiolipin by transferring a phosphatidyl group from a second CDP-diacylglycerol to PG. It requires a divalent metal cation cofactor.

Reactions among these elements:
1. Dihydroxyacetone phosphate + NADH => Glycerol 3-phosphate + NAD; catalysed by Glycerol-3-phosphate dehydrogenase [NAD(+)], cytoplasmic (GPD1)
2. Isododecanoyl-CoA + Glycerol 3-phosphate => Coenzyme A + LysoPA(i-12:0/0:0); catalysed by Glycerol-3-phosphate acyltransferase (GPAM)
3. LysoPA(i-12:0/0:0) + Isododecanoyl-CoA => PA(i-12:0/i-12:0) + Coenzyme A; catalysed by 1-Acyl-sn-glycerol-3-phosphate acyltransferase epsilon (AGPAT5)
4. Cytidine triphosphate + PA(i-12:0/i-12:0) => Pyrophosphate + CDP-DG(i-12:0/i-12:0); catalysed by Phosphatidate cytidylyltransferase 2 (CDS2)
5. CDP-DG(i-12:0/i-12:0) + Glycerol 3-phosphate => PGP(i-12:0/i-12:0) + Cytidine monophosphate; catalysed by CDP-diacylglycerol--glycerol-3-phosphate 3-phosphatidyltransferase, mitochondrial (PGS1)

Proteins:
Glycerol-3-phosphate dehydrogenase [NAD(+)], cytoplasmic (GPD1, P21695); 1-Acyl-sn-glycerol-3-phosphate acyltransferase epsilon (AGPAT5, Q9NUQ2); Phosphatidate cytidylyltransferase 2 (CDS2, O95674); CDP-diacylglycerol--glycerol-3-phosphate 3-phosphatidyltransferase, mitochondrial (PGS1, Q32NB8); Phosphatidylglycerophosphatase and protein-tyrosine phosphatase 1 (PTPMT1, Q8WUK0); Cardiolipin synthase (CRLS1, Q9UJA2); Glycerol-3-phosphate acyltransferase

Genes in the diagram:
GPAM

Metabolites:
CDP-DG(i-12:0/i-12:0); Coenzyme A; Cytidine monophosphate; Cytidine triphosphate; Dihydroxyacetone phosphate; Glycerol 3-phosphate; Hydrogen Ion; Isododecanoyl-CoA; LysoPA(i-12:0/0:0); NAD; NADH; PA(i-12:0/i-12:0); PG(16:0/16:0); PGP(i-12:0/i-12:0); Phosphate; Pyrophosphate; Water

References:
PMID 16678169, PMID 21173190, PMID 22409430, PMID 16460752, PMID 24549054, PMID 7772607, PMID 14702039, PMID 17974005